Organism: Bacteroides coprocola
Category: Metabolite Pathway / Metabolic
Propagated by homology from SMP0001758

Description:
Phospholipids are membrane components in E. coli. The major phospholipids of E. coli are phosphatidylethanolamine, phosphatidylglycerol, and cardiolipin. All phospholipids contain sn-glycerol-3-phosphate esterified with fatty acids at the sn-1 and sn-2 positions. The reaction starts from a glycerone phosphate (dihydroxyacetone phosphate) produced in glycolysis. The glycerone phosphate is transformed into an sn-glycerol 3-phosphate (glycerol 3 phosphate) by NADPH-driven glycerol-3-phosphate dehydrogenase. sn-Glycerol 3-phosphate is transformed to a 1-acyl-sn-glycerol 3-phosphate (lysophosphatidic acid). This can be achieved by an sn-glycerol-3-phosphate acyltransferase that interacts either with a long-chain acyl-CoA or with an acyl-[acp]. The 1-acyl-sn-glycerol 3-phosphate is transformed into a 1,2-diacyl-sn-glycerol 3-phosphate (phosphatidic acid) through a 1-acylglycerol-3-phosphate O-acyltransferase. This compound is then converted into a CPD-diacylglycerol through a CTP phosphatidate cytididyltransferase. CPD-diacylglycerol can be transformed either into an L-1-phosphatidylserine or an L-1-phosphatidylglycerol-phosphate through a phosphatidylserine synthase or a phosphatidylglycerophosphate synthase, respectively. The L-1-phosphatidylserine transforms into L-1-phosphatidylethanolamine through a phosphatidylserine decarboxylase. On the other hand, L-1-phosphatidylglycerol-phosphate gets transformed into an L-1-phosphatidyl-glycerol through a phosphatidylglycerophosphatase. These 2 products combine to produce a cardiolipin and an ethanolamine. The L-1 phosphatidyl-glycerol can also interact with cardiolipin synthase resulting in a glycerol and a cardiolipin.

Pathway: Phospholipid Biosynthesis CL(10:0/10:0/10:0/10:0) (SMP0563455)